Ubiquinone and other terpenoid-quinone biosynthesis in Eubacterium sp. CAG:192
Subsystem of 1262883.0 (lanl/friendlyNets), a genome-scale metabolic model of Eubacterium sp. CAG:192. It holds 11 reactions and 3 genes.
The model file names no subsystems; reactions are grouped by the subsystem or pathway that their identifiers have in BiGG, VMH, KEGG or MetaCyc, so a group may be only a fragment of its pathway.

- 2-Oxoglutarate + L-Tyrosine ⇌ L-Glutamate + p-hydroxyphenylpyruvate in the cytosol. L-Tyrosine:2-oxoglutarate aminotransferase (EC 2.6.1.1, 2.6.1.5, 2.6.1.57), encoded by CDB13590.1 or CDB13955.1 or CDB13590.1 or CDB13451.1 or CDB13590.1.
- 4-Hydroxybenzoate + Farnesylfarnesylgeraniol → 3-Octaprenyl-4-hydroxybenzoate + PPi + H+ in the cytosol. all-trans-octaprenyl-diphosphate:4-hydroxybenzoate 3-octaprenyltransferase (EC 2.5.1.-, 2.5.1.39), no gene assigned.
- Chorismate → Isochorismate in the cytosol. Chorismate hydroxymutase (EC 5.4.4.2, 5.4.99.6), no gene assigned.
- Isochorismate + 2-Oxoglutarate + H+ → CO2 + 2-Succinyl-5-enolpyruvyl-6-hydroxy-3-cyclohexene-1-carboxylate in the cytosol. 2-succinyl-5-enolpyruvyl-6-hydroxy-3-cyclohexene-1-carboxylate synthase (EC 2.2.1.9), no gene assigned.
- 2-Succinyl-5-enolpyruvyl-6-hydroxy-3-cyclohexene-1-carboxylate → SHCHC + Pyruvate in the cytosol. 2-succinyl-6-hydroxy-2,4-cyclohexadiene-1-carboxylate synthase (EC 4.2.99.20), no gene assigned.
- SHCHC → H2O + Succinylbenzoate in the cytosol. (1R,6R)-6-hydroxy-2-succinylcyclohexa-2,4-diene-1-carboxylate hydrolyase (2-succinylbenzoate-forming) (EC 4.2.1.113), no gene assigned.
- Succinylbenzoate + ATP + CoA → PPi + AMP + H+ + Succinylbenzoyl-CoA in the cytosol. O-Succinylbenzoate:CoA ligase (AMP-forming) (EC 6.2.1.26), no gene assigned.
- 2-Octaprenyl-6-methoxyphenol + NADPH + O2 → H2O + NADP + H+ + 2-Octaprenyl-6-methoxy-1,4-benzoquinone in the cytosol. rxn03396 (EC 1.14.13.-), no gene assigned.
- 2-Octaprenyl-6-methoxy-1,4-benzoquinone + S-Adenosyl-L-methionine → 2-Octaprenyl-3-methyl-6-methoxy-1,4-benzoquinone + S-Adenosyl-homocysteine + H+ in the cytosol. rxn03397_c0 (EC 2.1.1.201), no gene assigned.
- NADPH + O2 + H+ + 2-Octaprenyl-3-methyl-6-methoxy-1,4-benzoquinone → H2O + NADP + 2-Octaprenyl-3-methyl-5-hydroxy-6-methoxy-1,4-benzoquinone in the cytosol. 2-Octaprenyl-3-methyl-6-methoxy-1,4-benzoquinone ,NADPH2:oxygen oxidoreductase (EC 1.14.13.-), no gene assigned.
- 2-Octaprenyl-3-methyl-5-hydroxy-6-methoxy-1,4-benzoquinone + S-Adenosyl-L-methionine → S-Adenosyl-homocysteine + H+ + Ubiquinone-8 in the cytosol. 3-demethylubiquinone-9 3-o-methyltransferase (EC 2.1.1.64), no gene assigned.

Genes: CDB13590.1, CDB13955.1, CDB13451.1